One subsystem of all_models_refined (auz107/DS_Lab), a genome-scale metabolic model of Methanosarcina acetivorans: 10 reactions.
The model file names no subsystems; reactions are grouped by the subsystem or pathway that their identifiers have in BiGG, VMH, KEGG or MetaCyc, so a group may be only a fragment of its pathway.

reaction | equation | compartment | EC | gene rule | PMID
Imidazole-glycerol-3-phosphate synthase | gln-L + 5-[(5-phospho-1-deoxyribulos-1-ylamino)methylideneamino]-1-(5-phosphoribosyl)imidazole-4-carboxamide => H+ + glu-L + 5-Amino-1-(5-Phospho-D-ribosyl)imidazole-4-carboxamide + D-erythro-1-(Imidazol-4-yl)glycerol 3-phosphate | cytosol | 2.4.2.-, 4.1.3.-, 4.3.2. | - | -
imidazoleglycerol-phosphate dehydratase | D-erythro-1-(Imidazol-4-yl)glycerol 3-phosphate => H2O + 3-(Imidazol-4-yl)-2-oxopropyl phosphate | cytosol | 4.2.1.19 | - | -
histidinol-phosphate transaminase | glu-L + 3-(Imidazol-4-yl)-2-oxopropyl phosphate => 2-Oxoglutarate + L-Histidinol phosphate | cytosol | 2.6.1.9 | - | -
histidinol-phosphatase | H2O + L-Histidinol phosphate => Phosphate + L-Histidinol | cytosol | 3.1.3.15 | - | -
histidinol dehydrogenase | H2O + 2 NAD+ + L-Histidinol => 3 H+ + 2 NADH + his-L | cytosol | 1.1.1.23 | - | -
S-adenosyl-L-methionine L-histidine N-methyltransferase | S-Adenosyl-L-methionine + his-L <=> S-Adenosyl-L-homocysteine + 1-Methylhistidine | cytosol | - | - | -
phosphoribosylpyrophosphate synthetase | ATP C10H12N5O13P3 + Alpha-D-Ribose 5-phosphate <=> AMP C10H12N5O7P + H+ + 5-Phospho-alpha-D-ribose 1-diphosphate | cytosol | 2.7.6.1 | - | -
ATP phosphoribosyltransferase | ATP C10H12N5O13P3 + 5-Phospho-alpha-D-ribose 1-diphosphate => Diphosphate + 1-(5-Phosphoribosyl)-ATP | cytosol | 2.4.2.17 | - | -
phosphoribosyl-ATP pyrophosphatase | H2O + 1-(5-Phosphoribosyl)-ATP => H+ + Diphosphate + 1-(5-Phosphoribosyl)-AMP | cytosol | 3.6.1.31 | - | -
phosphoribosyl-AMP cyclohydrolase | H2O + 1-(5-Phosphoribosyl)-AMP => 1-(5-Phosphoribosyl)-5-[(5-phosphoribosylamino)methylideneamino]imidazole-4-carboxamide | cytosol | 3.5.4.19 | - | -

Subsystem: Histidine metabolism